Purine and Pyrimidine Biosynthesis in Wolbachia endosymbiont of Cimex lectularius wCle
Subsystem of EMBL GEMs Wolbachia endosymbiont of Cimex lectularius wCle, a genome-scale metabolic model of Wolbachia endosymbiont of Cimex lectularius wCle. It holds 21 reactions and 17 genes.
The model file names no subsystems; reactions are grouped by the subsystem or pathway that their identifiers have in BiGG, VMH, KEGG or MetaCyc, so a group may be only a fragment of its pathway.

1. Adenylosuccinate synthase, EC 6.3.4.4
   L-Aspartate + GTP + IMP => N6-(1,2-Dicarboxyethyl)-AMP + GDP + 2 H+ + Phosphate  (cytosol)
   Genes: WP_041046767.1

2. Adenylsuccinate lyase, EC 4.3.2.2
   N6-(1,2-Dicarboxyethyl)-AMP <=> AMP + Fumarate  (cytosol)

3. Adenylosuccinate lyase, EC 4.3.2.2
   (S)-2-[5-Amino-1-(5-phospho-D-ribosyl)imidazole-4-carboxamido]succinate <=> 5-Amino-1-(5-Phospho-D-ribosyl)imidazole-4-carboxamide + Fumarate  (cytosol)

4. Phosphoribosylaminoimidazolecarboxamide formyltransferase, EC 2.1.2.3
   10-Formyltetrahydrofolate + 5-Amino-1-(5-Phospho-D-ribosyl)imidazole-4-carboxamide <=> 5-Formamido-1-(5-phospho-D-ribosyl)imidazole-4-carboxamide + 5,6,7,8-Tetrahydrofolate  (cytosol)
   Genes: WP_041046184.1

5. IMP cyclohydrolase, EC 3.5.4.10
   H2O + IMP <=> 5-Formamido-1-(5-phospho-D-ribosyl)imidazole-4-carboxamide  (cytosol)
   Genes: WP_041046184.1

6. Phosphoribosylglycinamide formyltransferase, EC 2.1.2.2
   10-Formyltetrahydrofolate + N1-(5-Phospho-D-ribosyl)glycinamide <=> N2-Formyl-N1-(5-phospho-D-ribosyl)glycinamide + H+ + 5,6,7,8-Tetrahydrofolate  (cytosol)
   Genes: WP_041046407.1

7. Phosphoribosylformylglycinamidine synthase, EC 6.3.5.3
   ATP + N2-Formyl-N1-(5-phospho-D-ribosyl)glycinamide + L-Glutamine + H2O => ADP + 2-(Formamido)-N1-(5-phospho-D-ribosyl)acetamidine + L-Glutamate + H+ + Phosphate  (cytosol)
   Genes: WP_041045388.1 and WP_041045778.1

8. Phosphoribosylaminoimidazole synthase, EC 6.3.3.1
   ATP + 2-(Formamido)-N1-(5-phospho-D-ribosyl)acetamidine => ADP + 5-amino-1-(5-phospho-D-ribosyl)imidazole + 2 H+ + Phosphate  (cytosol)
   Genes: WP_041045768.1

9. Aspartate carbamoyltransferase, EC 2.1.3.2
   L-Aspartate + Carbamoyl phosphate => N-Carbamoyl-L-aspartate + H+ + Phosphate  (cytosol)
   Genes: WP_041045966.1

10. Dihydroorotase, EC 3.5.2.3
   (S)-Dihydroorotate + H2O <=> N-Carbamoyl-L-aspartate + H+  (cytosol)
   Genes: WP_041045721.1

11. CTP synthase (glutamine), EC 6.3.4.2
   ATP + L-Glutamine + H2O + UTP => ADP + CTP + L-Glutamate + 2 H+ + Phosphate  (cytosol)
   Genes: WP_041045278.1

12. Dihydoorotic acid dehydrogenase (quinone8)
   (S)-Dihydroorotate + Ubiquinone-8 => Orotate + Ubiquinol-8  (cytosol)

13. Orotate phosphoribosyltransferase, EC 2.4.2.10
   Orotidine 5'-phosphate + Diphosphate <=> Orotate + 5-Phospho-alpha-D-ribose 1-diphosphate  (cytosol)
   Genes: WP_041045002.1

14. Glutamine phosphoribosyldiphosphate amidotransferase, EC 2.4.2.14
   L-Glutamine + H2O + 5-Phospho-alpha-D-ribose 1-diphosphate => L-Glutamate + Diphosphate + 5-Phospho-beta-D-ribosylamine  (cytosol)
   Genes: WP_041046402.1

15. Phosphoribosylglycinamide synthase, EC 6.3.4.13
   ATP + Glycine + 5-Phospho-beta-D-ribosylamine <=> ADP + N1-(5-Phospho-D-ribosyl)glycinamide + H+ + Phosphate  (cytosol)
   Genes: WP_041045768.1 or WP_041046425.1

16. IMP dehydrogenase, EC 1.1.1.205
   H2O + IMP + Nicotinamide adenine dinucleotide => H+ + Nicotinamide adenine dinucleotide - reduced + Xanthosine 5'-phosphate  (cytosol)
   Genes: WP_041044994.1

17. GMP synthase, EC 6.3.5.2
   ATP + Ammonium + Xanthosine 5'-phosphate => AMP + GMP + 2 H+ + Diphosphate  (cytosol)
   Genes: WP_041046429.1

18. Guanylate kinase  GMPdATP, EC 2.7.4.8
   DATP + GMP <=> DADP + GDP  (cytosol)
   Genes: WP_041046741.1

19. GMP synthase, EC 6.3.5.2
   ATP + L-Glutamine + H2O + Xanthosine 5'-phosphate => AMP + L-Glutamate + GMP + 2 H+ + Diphosphate  (cytosol)
   Genes: WP_041046429.1

20. Orotidine-5'-phosphate decarboxylase, EC 4.1.1.23
   H+ + Orotidine 5'-phosphate => CO2 + UMP  (cytosol)
   Genes: WP_041046286.1

21. Phosphoribosylaminoimidazolesuccinocarboxamide synthase, EC 6.3.2.6
   5-amino-1-(5-phospho-D-ribosyl)imidazole-4-carboxylate + L-Aspartate + ATP => (S)-2-[5-Amino-1-(5-phospho-D-ribosyl)imidazole-4-carboxamido]succinate + ADP + H+ + Phosphate  (cytosol)
   Genes: WP_041045770.1